Lipids in an organism or community that the file does not name
Subsystem of SRR9206455.asm1 (Gibbons-Lab/2021_microbiome_course_data), a genome-scale metabolic model of an organism or community that the file does not name. It holds 5 reactions and 6 genes.
The model file names no subsystems; reactions are grouped by the subsystem or pathway that their identifiers have in BiGG, VMH, KEGG or MetaCyc, so a group may be only a fragment of its pathway.

- Acetyl-CoA + Decanoyl CoA <=> 3-Oxododecanoyl-CoA + CoA in the cytosol. Acetyl CoA C acyltransferase  decanoyl CoA (EC 2.3.1.16), no gene assigned.
- 2 2-Methylbutanoyl-CoA + O2 => 2 Trans-2-Methylbut-2-enoyl-CoA + 2 H2O in the cytosol. Acyl CoA dehydrogenase  2 methylbutnoyl CoA (EC 1.3.99.2), encoded by k141_36_154.
- Decanoyl CoA + NAD+ <=> Trans-Dec-2-enoyl-CoA + H+ + NADH in the cytosol. Acyl CoA dehydrogenase  decanoyl CoA (EC 1.3.99.3), encoded by k141_36_154.
- NAD+ + Palmitoyl-CoA (n-C16:0CoA) <=> H+ + Trans-Hexadec-2-enoyl-CoA + NADH in the cytosol. Acyl-CoA dehydrogenase (hexadecanoyl-CoA), encoded by k141_36_154.
- Acetyl-CoA + 17 H+ + 6 Malonyl CoA + 12 NADPH => 6 CO2 + 7 CoA + 5 H2O + 12 NADP+ + Tetradecanoate (n-C14:0) in the cytosol. B-ketoacyl synthetase (n-C14:0) (EC 2.3.1.41), encoded by (k141_14_130 and k141_16_8 and k141_30_2 and k141_47_57) or (k141_14_130 and k141_16_8 and k141_30_2 and k141_46_411 and k141_47_57).

Genes: k141_36_154, k141_14_130, k141_16_8, k141_30_2, k141_47_57, k141_46_411